One subsystem of SRR9275238.asm1 (Gibbons-Lab/2021_microbiome_course_data), a genome-scale metabolic model of an organism or community that the file does not name: 204 reactions and 97 genes (part 1 of 2).
The model file names no subsystems; reactions are grouped by the subsystem or pathway that their identifiers have in BiGG, VMH, KEGG or MetaCyc, so a group may be only a fragment of its pathway.

1. 1,2 diacylglycerol transport via flipping (periplasm to cytoplasm, n-C14:0)
   1,2-Diacyl-sn-glycerol (ditetradecanoyl, n-C14:0) [periplasm] → 1,2-Diacyl-sn-glycerol (ditetradecanoyl, n-C14:0) [cytosol]

2. 1,2 diacylglycerol transport via flipping (periplasm to cytoplasm, n-C14:1)
   1,2-Diacyl-sn-glycerol (ditetradec-7-enoyl, n-C14:1) [periplasm] → 1,2-Diacyl-sn-glycerol (ditetradec-7-enoyl, n-C14:1) [cytosol]

3. 1,2 diacylglycerol transport via flipping (periplasm to cytoplasm, n-C16:0)
   1,2-Diacyl-sn-glycerol (dihexadecanoyl, n-C16:0) [periplasm] → 1,2-Diacyl-sn-glycerol (dihexadecanoyl, n-C16:0) [cytosol]

4. 1,2 diacylglycerol transport via flipping (periplasm to cytoplasm, n-C16:1)
   1,2-Diacyl-sn-glycerol (dihexadec-9-enoyl, n-C16:1) [periplasm] → 1,2-Diacyl-sn-glycerol (dihexadec-9-enoyl, n-C16:1) [cytosol]

5. 1,2 diacylglycerol transport via flipping (periplasm to cytoplasm, n-C18:0)
   1,2-Diacyl-sn-glycerol (dioctadecanoyl, n-C18:0) [periplasm] → 1,2-Diacyl-sn-glycerol (dioctadecanoyl, n-C18:0) [cytosol]

6. 1,2 diacylglycerol transport via flipping (periplasm to cytoplasm, n-C18:1)
   1,2-Diacyl-sn-glycerol (dioctadec-11-enoyl, n-C18:1) [periplasm] → 1,2-Diacyl-sn-glycerol (dioctadec-11-enoyl, n-C18:1) [cytosol]

7. 2 5 diketo D gluconate transport via proton symport  reversible  periplasm
   2,5-diketo-D-gluconate [periplasm] + H+ [periplasm] → 2,5-diketo-D-gluconate [cytosol] + H+ [cytosol]

8. 2-Acyl-sn-glycero-3-phosphoethanolamine (n-C12:0) transporter via facilitated diffusion (periplasm)
   2-Acyl-sn-glycero-3-phosphoethanolamine (n-C12:0) [periplasm] → 2-Acyl-sn-glycero-3-phosphoethanolamine (n-C12:0) [cytosol]

9. 2-Acyl-sn-glycero-3-phosphoethanolamine (n-C14:0) transporter via facilitated diffusion (periplasm)
   2-Acyl-sn-glycero-3-phosphoethanolamine (n-C14:0) [periplasm] → 2-Acyl-sn-glycero-3-phosphoethanolamine (n-C14:0) [cytosol]

10. 2-Acyl-sn-glycero-3-phosphoethanolamine (n-C14:1) transporter via facilitated diffusion (periplasm)
   2-Acyl-sn-glycero-3-phosphoethanolamine (n-C14:1) [periplasm] → 2-Acyl-sn-glycero-3-phosphoethanolamine (n-C14:1) [cytosol]

11. 2-Acyl-sn-glycero-3-phosphoethanolamine (n-C16:0) transporter via facilitated diffusion (periplasm)
   2-Acyl-sn-glycero-3-phosphoethanolamine (n-C16:0) [periplasm] → 2-Acyl-sn-glycero-3-phosphoethanolamine (n-C16:0) [cytosol]

12. 2-Acyl-sn-glycero-3-phosphoethanolamine (n-C16:1) transporter via facilitated diffusion (periplasm)
   2-Acyl-sn-glycero-3-phosphoethanolamine (n-C16:1) [periplasm] → 2-Acyl-sn-glycero-3-phosphoethanolamine (n-C16:1) [cytosol]

13. 2-Acyl-sn-glycero-3-phosphoethanolamine (n-C18:0) transporter via facilitated diffusion (periplasm)
   2-Acyl-sn-glycero-3-phosphoethanolamine (n-C18:0) [periplasm] → 2-Acyl-sn-glycero-3-phosphoethanolamine (n-C18:0) [cytosol]

14. 2-Acyl-sn-glycero-3-phosphoethanolamine (n-C18:1) transporter via facilitated diffusion (periplasm)
   2-Acyl-sn-glycero-3-phosphoethanolamine (n-C18:1) [periplasm] → 2-Acyl-sn-glycero-3-phosphoethanolamine (n-C18:1) [cytosol]

15. 2-Acyl-sn-glycero-3-phosphoglycerol (n-C12:0) transporter via facilitated diffusion (periplasm)
   2-Acyl-sn-glycero-3-phosphoglycerol (n-C12:0) [periplasm] → 2-Acyl-sn-glycero-3-phosphoglycerol (n-C12:0) [cytosol]

16. 2-Acyl-sn-glycero-3-phosphoglycerol (n-C14:0) transporter via facilitated diffusion (periplasm)
   2-Acyl-sn-glycero-3-phosphoglycerol (n-C14:0) [periplasm] → 2-Acyl-sn-glycero-3-phosphoglycerol (n-C14:0) [cytosol]

17. 2-Acyl-sn-glycero-3-phosphoglycerol (n-C14:1) transporter via facilitated diffusion (periplasm)
   2-Acyl-sn-glycero-3-phosphoglycerol (n-C14:1) [periplasm] → 2-Acyl-sn-glycero-3-phosphoglycerol (n-C14:1) [cytosol]

18. 2-Acyl-sn-glycero-3-phosphoglycerol (n-C16:0) transporter via facilitated diffusion (periplasm)
   2-Acyl-sn-glycero-3-phosphoglycerol (n-C16:0) [periplasm] → 2-Acyl-sn-glycero-3-phosphoglycerol (n-C16:0) [cytosol]

19. 2-Acyl-sn-glycero-3-phosphoglycerol (n-C16:1) transporter via facilitated diffusion (periplasm)
   2-Acyl-sn-glycero-3-phosphoglycerol (n-C16:1) [periplasm] → 2-Acyl-sn-glycero-3-phosphoglycerol (n-C16:1) [cytosol]

20. 2-Acyl-sn-glycero-3-phosphoglycerol (n-C18:0) transporter via facilitated diffusion (periplasm)
   2-Acyl-sn-glycero-3-phosphoglycerol (n-C18:0) [periplasm] → 2-Acyl-sn-glycero-3-phosphoglycerol (n-C18:0) [cytosol]

21. 2-Acyl-sn-glycero-3-phosphoglycerol (n-C18:1) transporter via facilitated diffusion (periplasm)
   2-Acyl-sn-glycero-3-phosphoglycerol (n-C18:1) [periplasm] → 2-Acyl-sn-glycero-3-phosphoglycerol (n-C18:1) [cytosol]

22. 2 ketogluconate transporter
   2-Dehydro-D-gluconate [periplasm] + H+ [periplasm] → 2-Dehydro-D-gluconate [cytosol] + H+ [cytosol]

23. 3OXOADPt LPAREN pp RPAREN
   3-Oxoadipate [periplasm] + H+ [periplasm] → 3-Oxoadipate [cytosol] + H+ [cytosol]
   Genes: k141_46_42

24. 4-aminobutyrate transport in via proton symport (periplasm)
   4-Aminobutanoate [periplasm] + H+ [periplasm] → 4-Aminobutanoate [cytosol] + H+ [cytosol]
   Genes: k141_26_25 or k141_44_119

25. N-Acetyl-D-glucosamine transport via PEP:Pyr PTS  (periplasm)
   N-Acetyl-D-glucosamine [periplasm] + Phosphoenolpyruvate [cytosol] → N-Acetyl-D-glucosamine 6-phosphate [cytosol] + Pyruvate [cytosol]
   Genes: k141_0_58 or k141_44_45 or (k141_0_58 and k141_44_45)

26. Adenine transport via proton symport (reversible) (periplasm)
   Adenine [periplasm] + H+ [periplasm] → Adenine [cytosol] + H+ [cytosol]
   Genes: k141_44_135 or k141_53_43

27. AEP transport via ABC system periplasm
   2-Aminoethylphosphonate [periplasm] + ATP [cytosol] + H2O [cytosol] → 2-Aminoethylphosphonate [cytosol] + ADP [cytosol] + H+ [cytosol] + Phosphate [cytosol]
   Genes: k141_0_133 or k141_7_23

28. 2-oxoglutarate reversible transport via symport (periplasm)
   2-Oxoglutarate [periplasm] + H+ [periplasm] → 2-Oxoglutarate [cytosol] + H+ [cytosol]
   Genes: k141_46_42

29. D-alanyl-D-alanine (DalaDala) transport via ABC system (periplasm)
   D-Alanyl-D-alanine [periplasm] + ATP [cytosol] + H2O [cytosol] → ADP [cytosol] + D-Alanyl-D-alanine [cytosol] + H+ [cytosol] + Phosphate [cytosol]
   Genes: (k141_45_105 and k141_45_106) or (k141_14_40 and k141_14_81 and k141_45_107) or (k141_14_81 and k141_45_105 and k141_45_106) or (k141_14_39 and k141_14_40 and k141_14_79 and k141_14_81) or (k141_14_39 and k141_14_40 and k141_14_81 and k141_45_106) or (k141_14_40 and k141_14_81 and k141_45_103 and k141_45_107) or (k141_14_39 and k141_14_40 and k141_14_42 and k141_14_79 and k141_14_81)

30. L-alanine transport via ABC system (periplasm)
   L-Alanine [periplasm] + ATP [cytosol] + H2O [cytosol] → ADP [cytosol] + L-Alanine [cytosol] + H+ [cytosol] + Phosphate [cytosol]
   Genes: k141_61_19 and k141_61_20 and k141_61_21 and k141_61_22

31. L-alanine transport in via proton symport (periplasm)
   L-Alanine [periplasm] + H+ [periplasm] → L-Alanine [cytosol] + H+ [cytosol]
   Genes: k141_24_47

32. Arbutin transport via PEP:Pyr PTS (periplasm)
   Arbutin [periplasm] + Phosphoenolpyruvate [cytosol] → Arbutin 6-phosphate [cytosol] + Pyruvate [cytosol]
   Genes: k141_0_58 or (k141_0_58 and k141_44_45)

33. L-arginine transport via ABC system (periplasm), EC 3.6.3.21
   L-Arginine [periplasm] + ATP [cytosol] + H2O [cytosol] → ADP [cytosol] + L-Arginine [cytosol] + H+ [cytosol] + Phosphate [cytosol]
   Genes: k141_8_36 or (k141_45_89 and k141_7_33) or (k141_45_89 and k141_8_36) or (k141_26_47 and k141_45_88 and k141_7_33) or (k141_26_47 and k141_46_52 and k141_7_33) or (k141_45_88 and k141_45_89 and k141_8_36) or (k141_46_49 and k141_46_51 and k141_7_34)

34. L lysine transport in via proton symport  periplasm
   L-Arginine [periplasm] + H+ [periplasm] → L-Arginine [cytosol] + H+ [cytosol]
   Genes: k141_26_59

35. L-asparagine reversible transport via proton symport (periplasm)
   L-Asparagine [periplasm] + H+ [periplasm] → L-Asparagine [cytosol] + H+ [cytosol]
   Genes: k141_26_59

36. Arsenite transporter via sodium antiport (periplasm)
   Arsenite [cytosol] + Sodium [periplasm] → Arsenite [periplasm] + Sodium [cytosol]
   Genes: k141_0_145

37. L-aspartate transport via ABC system (periplasm), EC 3.6.3.21
   L-Aspartate [periplasm] + ATP [cytosol] + H2O [cytosol] → ADP [cytosol] + L-Aspartate [cytosol] + H+ [cytosol] + Phosphate [cytosol]
   Genes: (k141_46_49 and k141_46_51) or (k141_46_49 and k141_8_36) or (k141_46_49 and k141_46_51 and k141_7_34) or (k141_46_49 and k141_46_51 and k141_8_36)

38. L-aspartate uptake via facillitated diffusion
   L-Aspartate [periplasm] ⇌ L-Aspartate [cytosol]

39. Beta-alanine transport in via proton symport (periplasm)
   Beta-Alanine [periplasm] + H+ [periplasm] → Beta-Alanine [cytosol] + H+ [cytosol]
   Genes: k141_24_47 or k141_26_25

40. Bicarbonate transport via ABC system (periplasm)
   ATP [cytosol] + H2O [cytosol] + Bicarbonate [periplasm] → ADP [cytosol] + H+ [cytosol] + Bicarbonate [cytosol] + Phosphate [cytosol]
   Genes: k141_53_38

41. Benzyl alcohol transport in via proton symport (periplasm)
   Benzyl alcohol [periplasm] + H+ [periplasm] → Benzyl alcohol [cytosol] + H+ [cytosol]

42. Calcium transport via ABC system (periplasm), EC 3.6.3.8
   ATP [cytosol] + Calcium [periplasm] + H2O [cytosol] → ADP [cytosol] + Calcium [cytosol] + H+ [cytosol] + Phosphate [cytosol]
   Genes: k141_13_24 or k141_14_33

43. Lysine/Cadaverine antiporter (periplasm)
   1,5-Diaminopentane [cytosol] + H+ [periplasm] + L-Lysine [periplasm] → 1,5-Diaminopentane [periplasm] + H+ [cytosol] + L-Lysine [cytosol]

44. Cellobiose transport via PEPPyr PTS
   Cellobiose [extracellular space] + Phosphoenolpyruvate [cytosol] → 6-Phospho-beta-D-glucosyl-(1,4)-D-glucose [cytosol] + Pyruvate [cytosol]
   Genes: k141_0_58 or (k141_0_58 and k141_44_45)

45. L-Cysteinylglycine (Cys-Gly) transport via ABC system (periplasm)
   ATP [cytosol] + Cys Gly [periplasm] + H2O [cytosol] → ADP [cytosol] + Cys Gly [cytosol] + H+ [cytosol] + Phosphate [cytosol]
   Genes: (k141_14_40 and k141_14_81 and k141_45_107) or (k141_14_39 and k141_14_40 and k141_14_79 and k141_14_81) or (k141_14_39 and k141_14_40 and k141_14_81 and k141_45_106) or (k141_14_40 and k141_14_81 and k141_45_103 and k141_45_107) or (k141_14_39 and k141_14_40 and k141_14_42 and k141_14_79 and k141_14_81)

46. Choline transport via ABC system (periplasm)
   ATP [cytosol] + Choline [periplasm] + H2O [cytosol] → ADP [cytosol] + Choline [cytosol] + H+ [cytosol] + Phosphate [cytosol]
   Genes: k141_32_7

47. Chitobiose transport via PEP:Pyr PTS (periplasm)
   N,N'-diacetylchitobiose [periplasm] + Phosphoenolpyruvate [cytosol] → Diacetylchitobiose-6-phosphate [cytosol] + Pyruvate [cytosol]
   Genes: k141_0_58

48. Citrate proton symport periplasm
   Citrate [periplasm] + H+ [periplasm] → Citrate [cytosol] + H+ [cytosol]
   Genes: k141_46_42 or k141_50_61

49. Chloramphenicol transport via diffusion  periplasm to cytosol
   Chloramphenicol [periplasm] → Chloramphenicol [cytosol]

50. CO2 transporter via diffusion (periplasm)
   CO2 [periplasm] ⇌ CO2 [cytosol]
   Genes: none (spontaneous)

51. Creatine transport via proton symport  reversible  periplasm
   Creatine cytosol [periplasm] + H+ [periplasm] → Creatine cytosol [cytosol] + H+ [cytosol]
   Genes: k141_46_42

52. L-carnitine transport via ABC system (periplasm)
   ATP [cytosol] + L-Carnitine [periplasm] + H2O [cytosol] → ADP [cytosol] + L-Carnitine [cytosol] + H+ [cytosol] + Phosphate [cytosol]
   Genes: k141_22_8

53. L-carnitine outward transport (H+ antiport)
   L-Carnitine [periplasm] + H+ [periplasm] → L-Carnitine [cytosol] + H+ [cytosol]
   Genes: k141_46_42

54. Cretinine transport via proton symport  reversible  periplasm
   Creatinine [periplasm] + H+ [periplasm] → Creatinine [cytosol] + H+ [cytosol]

55. Crotonobetaine transport via ABC system (periplasm)
   ATP [cytosol] + Crotonobetaine [periplasm] + H2O [cytosol] → ADP [cytosol] + Crotonobetaine [cytosol] + H+ [cytosol] + Phosphate [cytosol]
   Genes: k141_22_8

56. Cronobetaine outward transport (H+ antiport)
   Crotonobetaine [periplasm] + H+ [periplasm] ⇌ Crotonobetaine [cytosol] + H+ [cytosol]
   Genes: k141_46_42

57. Copper transport via ABC system (periplasm), EC 3.6.3.4
   ATP [cytosol] + Copper [periplasm] + H2O [cytosol] → ADP [cytosol] + Copper [cytosol] + H+ [cytosol] + Phosphate [cytosol]
   Genes: k141_0_60 or (k141_37_43 and k141_4_16)

58. Co transport via diffusion (periplasm to cytosol)
   Carbon monoxide [periplasm] ⇌ Carbon monoxide [cytosol]
   Genes: none (spontaneous)

59. D-alanine transport via ABC peptide transporter
   D-Alanine [periplasm] + ATP [cytosol] + H2O [cytosol] → ADP [cytosol] + D-Alanine [cytosol] + H+ [cytosol] + Phosphate [cytosol]
   Genes: k141_61_19 and k141_61_20 and k141_61_21 and k141_61_22

60. D-alanine transport in via proton symport (periplasm)
   D-Alanine [periplasm] + H+ [periplasm] → D-Alanine [cytosol] + H+ [cytosol]
   Genes: k141_24_47

61. D-serine transport in via proton symport (periplasm)
   H+ [periplasm] + D-Serine [periplasm] → H+ [cytosol] + D-Serine [cytosol]
   Genes: k141_24_47

62. 1-deoxy-d-xyluose transport
   1-deoxy-D-xylulose [periplasm] + H+ [periplasm] → 1-deoxy-D-xylulose [cytosol] + H+ [cytosol]

63. Ethanolamine transport in via proton symport
   Ethanolamine [periplasm] + H+ [periplasm] → Ethanolamine [cytosol] + H+ [cytosol]
   Genes: k141_28_5

64. Formaldehyde transport via diffusion (periplasm)
   Formaldehyde [periplasm] ⇌ Formaldehyde [cytosol]
   Genes: none (spontaneous)

65. Enterochelin transport2 via ABC system periplasm
   ATP [cytosol] + Enterochelin [cytosol] + H2O [cytosol] → ADP [cytosol] + Enterochelin [periplasm] + H+ [cytosol] + Phosphate [cytosol]
   Genes: k141_24_28

66. Fructose transport via PEP:Pyr PTS (f6p generating) (periplasm)
   D-Fructose [periplasm] + Phosphoenolpyruvate [cytosol] → D-Fructose 6-phosphate [cytosol] + Pyruvate [cytosol]
   Genes: k141_0_58

67. D-fructose transport via PEP:Pyr PTS (periplasm)
   D-Fructose [periplasm] + Phosphoenolpyruvate [cytosol] → D-Fructose 1-phosphate [cytosol] + Pyruvate [cytosol]
   Genes: k141_0_58

68. Sn-glycerol-3-phosphocholine transport via ABC system (periplasm)
   ATP [cytosol] + Sn-Glycero-3-phosphocholine [periplasm] + H2O [cytosol] → ADP [cytosol] + Sn-Glycero-3-phosphocholine [cytosol] + H+ [cytosol] + Phosphate [cytosol]
   Genes: (k141_13_31 and k141_13_6 and k141_24_16) or (k141_13_31 and k141_24_16 and k141_55_45)

69. Sn-glycerol-3-phosphoethanolamine transport via ABC system (periplasm)
   ATP [cytosol] + Sn-Glycero-3-phosphoethanolamine [periplasm] + H2O [cytosol] → ADP [cytosol] + Sn-Glycero-3-phosphoethanolamine [cytosol] + H+ [cytosol] + Phosphate [cytosol]
   Genes: (k141_13_31 and k141_13_6 and k141_24_16) or (k141_13_31 and k141_24_16 and k141_55_45)

70. Sn-glycerol-3-phosphoglycerol transport via ABC system (periplasm)
   ATP [cytosol] + Glycerophosphoglycerol [periplasm] + H2O [cytosol] → ADP [cytosol] + Glycerophosphoglycerol [cytosol] + H+ [cytosol] + Phosphate [cytosol]
   Genes: (k141_13_31 and k141_13_6 and k141_24_16) or (k141_13_31 and k141_24_16 and k141_55_45)

71. Sn-glycerol-3-phosphoethanolamine transport via ABC system (periplasm)
   ATP [cytosol] + Sn-Glycero-3-phospho-1-inositol [periplasm] + H2O [cytosol] → ADP [cytosol] + Sn-Glycero-3-phospho-1-inositol [cytosol] + H+ [cytosol] + Phosphate [cytosol]
   Genes: (k141_13_31 and k141_13_6 and k141_24_16) or (k141_13_31 and k141_24_16 and k141_55_45)

72. Sn-glycerol-3-phosphoserine transport via ABC system (periplasm)
   ATP [cytosol] + Glycerophosphoserine [periplasm] + H2O [cytosol] → ADP [cytosol] + Glycerophosphoserine [cytosol] + H+ [cytosol] + Phosphate [cytosol]
   Genes: (k141_13_31 and k141_13_6 and k141_24_16) or (k141_13_31 and k141_24_16 and k141_55_45)

73. D-galactose transport via ABC system (periplasm), EC 3.6.3.17
   ATP [cytosol] + D-Galactose [periplasm] + H2O [cytosol] → ADP [cytosol] + D-Galactose [cytosol] + H+ [cytosol] + Phosphate [cytosol]
   Genes: k141_46_63 or (k141_46_63 and k141_56_5) or (k141_56_5 and k141_56_6) or (k141_46_61 and k141_46_63 and k141_46_64) or (k141_46_61 and k141_46_62 and k141_46_63 and k141_46_64)

74. D-galactose transport in via proton symport (periplasm)
   D-Galactose [periplasm] + H+ [periplasm] → D-Galactose [cytosol] + H+ [cytosol]
   Genes: k141_44_46

75. D-glucose transport via ABC system (periplasm), EC 3.6.3.17
   ATP [cytosol] + D-Glucose [periplasm] + H2O [cytosol] → ADP [cytosol] + D-Glucose [cytosol] + H+ [cytosol] + Phosphate [cytosol]
   Genes: k141_46_63 or (k141_46_63 and k141_56_5) or (k141_56_5 and k141_56_6) or (k141_0_45 and k141_13_31 and k141_50_40)

76. D-glucose transport via PEP:Pyr PTS (periplasm)
   D-Glucose [periplasm] + Phosphoenolpyruvate [cytosol] → D-Glucose 6-phosphate [cytosol] + Pyruvate [cytosol]
   Genes: k141_0_58

77. D-glucose transport in via proton symport (periplasm)
   D-Glucose [periplasm] + H+ [periplasm] → D-Glucose [cytosol] + H+ [cytosol]
   Genes: k141_44_46

78. L-glutamine transport via ABC system (periplasm), EC 3.6.3.21
   ATP [cytosol] + L-Glutamine [periplasm] + H2O [cytosol] → ADP [cytosol] + L-Glutamine [cytosol] + H+ [cytosol] + Phosphate [cytosol]
   Genes: (k141_45_89 and k141_7_33) or (k141_46_49 and k141_8_35) or (k141_45_89 and k141_7_34 and k141_8_35) or (k141_46_49 and k141_7_34 and k141_8_35)

79. Glutarate reversible transport via symport  periplasm
   Glutarate [periplasm] + H+ [periplasm] → Glutarate [cytosol] + H+ [cytosol]
   Genes: k141_46_42

80. L-glutamate transport via ABC system (periplasm), EC 3.6.3.21
   ATP [cytosol] + L-Glutamate [periplasm] + H2O [cytosol] → ADP [cytosol] + L-Glutamate [cytosol] + H+ [cytosol] + Phosphate [cytosol]
   Genes: (k141_46_49 and k141_46_51) or (k141_46_49 and k141_8_36) or (k141_46_49 and k141_46_51 and k141_7_34) or (k141_46_49 and k141_46_51 and k141_8_36)

81. Glyceraldehyde facilitated diffusion (periplasm)
   D-Glyceraldehyde [periplasm] ⇌ D-Glyceraldehyde [cytosol]
   Genes: k141_0_59

82. Sn-Glycerol 3-phosphate transport via ABC system (periplasm), EC 3.6.3.20
   ATP [cytosol] + Glycerol 3-phosphate [periplasm] + H2O [cytosol] → ADP [cytosol] + Glycerol 3-phosphate [cytosol] + H+ [cytosol] + Phosphate [cytosol]
   Genes: (k141_13_31 and k141_13_6 and k141_24_16) or (k141_13_31 and k141_24_16 and k141_55_45)

83. Glycerol transport via channel (periplasm)
   Glycerol [cytosol] ⇌ Glycerol [periplasm]
   Genes: k141_0_59 (can also be spontaneous)

84. Guanine transport in via proton symport (periplasm)
   Guanine [periplasm] + H+ [periplasm] → Guanine [cytosol] + H+ [cytosol]
   Genes: k141_44_135 or k141_53_43

85. Guanine transport via diffusion (periplasm)
   Guanine [periplasm] ⇌ Guanine [cytosol]
   Genes: k141_44_135 or k141_50_45

86. H2O transport via diffusion (periplasm)
   H2O [periplasm] ⇌ H2O [cytosol]
   Genes: k141_0_59 or k141_27_2 (can also be spontaneous)

87. Mercury  Hg2  transport via diffusion  periplasm to cytoplasm
   Mercury charged 2 [periplasm] → Mercury charged 2 [cytosol]

88. L-histidine transport via ABC system (periplasm), EC 3.6.3.21
   ATP [cytosol] + H2O [cytosol] + L-Histidine [periplasm] → ADP [cytosol] + H+ [cytosol] + L-Histidine [cytosol] + Phosphate [cytosol]
   Genes: k141_8_36 or (k141_45_89 and k141_8_36) or (k141_45_89 and k141_46_50 and k141_8_36) or (k141_46_49 and k141_46_51 and k141_7_34) or (k141_61_19 and k141_61_20 and k141_61_21 and k141_61_22)

89. L-histidine reversible transport via proton symport (periplasm)
   H+ [periplasm] + L-Histidine [periplasm] → H+ [cytosol] + L-Histidine [cytosol]
   Genes: k141_24_51

90. L-homoserineserine efflux via proton symport
   H+ [periplasm] + L-Homoserine [cytosol] → H+ [cytosol] + L-Homoserine [periplasm]
   Genes: k141_44_115

91. Hypoxanthine transport in via proton symport (periplasm)
   H+ [periplasm] + Hypoxanthine [periplasm] → H+ [cytosol] + Hypoxanthine [cytosol]
   Genes: k141_44_135

92. Hypoxanthine transport (periplasm)
   Hypoxanthine [periplasm] ⇌ Hypoxanthine [cytosol]
   Genes: k141_44_135

93. Isocitrate transport in via proton symport
   H+ [periplasm] + Isocitrate [periplasm] → H+ [cytosol] + Isocitrate [cytosol]
   Genes: k141_50_61

94. L-lysine transport via ABC system (periplasm), EC 3.6.3.21
   ATP [cytosol] + H2O [cytosol] + L-Lysine [periplasm] → ADP [cytosol] + H+ [cytosol] + L-Lysine [cytosol] + Phosphate [cytosol]
   Genes: k141_8_36 or (k141_45_89 and k141_7_33) or (k141_45_89 and k141_8_36) or (k141_46_49 and k141_7_33) or (k141_45_88 and k141_45_89 and k141_8_36) or (k141_45_89 and k141_46_52 and k141_7_33 and k141_7_36)

95. L-lysine transport in via proton symport (periplasm)
   H+ [periplasm] + L-Lysine [periplasm] → H+ [cytosol] + L-Lysine [cytosol]
   Genes: k141_26_59

96. Maltohexaose transport via ABC system (periplasm)
   ATP [cytosol] + H2O [cytosol] + Maltohexaose [periplasm] → ADP [cytosol] + H+ [cytosol] + Maltohexaose [cytosol] + Phosphate [cytosol]
   Genes: k141_13_31 and k141_22_8 and k141_50_39

97. Maltose transport via ABC system (periplasm), EC 3.6.3.19
   ATP [cytosol] + H2O [cytosol] + Maltose [periplasm] → ADP [cytosol] + H+ [cytosol] + Maltose [cytosol] + Phosphate [cytosol]
   Genes: k141_13_31 and k141_22_8 and k141_50_39

98. Maltose transport via PEP:Pyr PTS (periplasm)
   Maltose [periplasm] + Phosphoenolpyruvate [cytosol] → Maltose 6'-phosphate [cytosol] + Pyruvate [cytosol]
   Genes: k141_0_58

99. D-mannose transport via PEP:Pyr PTS (periplasm)
   D-Mannose [periplasm] + Phosphoenolpyruvate [cytosol] → D-Mannose 6-phosphate [cytosol] + Pyruvate [cytosol]
   Genes: k141_0_58

100. Melibiose transport in via symport (periplasm)
   H+ [periplasm] + Melibiose [periplasm] → H+ [cytosol] + Melibiose [cytosol]
   Genes: k141_21_25

101. Methanol reversible transport via diffusion (periplasm)
   Methanol [periplasm] ⇌ Methanol [cytosol]
   Genes: none (spontaneous)

102. D-methionine transport via ABC system (periplasm)
   ATP [cytosol] + H2O [cytosol] + D-Methionine [periplasm] → ADP [cytosol] + H+ [cytosol] + D-Methionine [cytosol] + Phosphate [cytosol]
   Genes: (k141_60_49 and k141_60_50) or (k141_60_50 and k141_60_51)

103. S-methylmethionine permease (periplasm)
   H+ [periplasm] + S-Methyl-L-methionine [periplasm] → H+ [cytosol] + S-Methyl-L-methionine [cytosol]
   Genes: k141_26_59

104. Ammonium transport out via K+ antiport (periplasm)
   Potassium [cytosol] + Ammonium [periplasm] → Potassium [periplasm] + Ammonium [cytosol]
   Genes: k141_0_33

105. Nitrate transport via ABC system (periplasm), EC 3.6.3.26
   ATP [cytosol] + H2O [cytosol] + Nitrate [periplasm] → ADP [cytosol] + H+ [cytosol] + Nitrate [cytosol] + Phosphate [cytosol]
   Genes: k141_26_41 or (k141_0_182 and k141_26_41)

106. Ornithine transport via ABC system (periplasm), EC 3.6.3.21
   ATP [cytosol] + H2O [cytosol] + Ornithine [periplasm] → ADP [cytosol] + H+ [cytosol] + Ornithine [cytosol] + Phosphate [cytosol]
   Genes: k141_8_36 or (k141_45_89 and k141_8_36) or (k141_45_88 and k141_45_89 and k141_8_36) or (k141_45_89 and k141_46_52 and k141_7_33 and k141_7_36)

Subsystem: Transport, Inner Membrane